One subsystem of Path2Models BMID000000141240, a genome-scale metabolic model of Moorella thermoacetica (strain ATCC 39073): 6 reactions and 3 genes.
The model assigns no subsystems; reactions are grouped by the KEGG pathway of their KEGG reaction, so a group may be only a fragment of its pathway. Arrows are two-way because the pipeline did not curate directions.

- CoA + acetoacetyl-CoA(4-) <=> 2 acetyl-CoA(4-) in the intracellular. Acetyl-CoA:acetyl-CoA C-acetyltransferase (EC 2.3.1.16, 2.3.1.9), encoded by Moth_1260.
- H2O + N-formylanthranilate <=> H(+) + anthranilate + formate in the intracellular. N-Formylanthranilate amidohydrolase (EC 3.5.1.9), encoded by Moth_2301.
- H(+) + L-kynurenine zwitterion + formate <=> N-formyl-L-kynurenine zwitterion + H2O in the intracellular. N-Formyl-L-kynurenine amidohydrolase (EC 3.5.1.9), encoded by Moth_2301.
- H2O + 5-hydroxy-N-formylkynurenine <=> H(+) + 5-hydroxy-L-kynurenine + formate in the intracellular. Aryl-formylamine amidohydrolase (EC 3.5.1.9), encoded by Moth_2301.
- H(+) + indole-3-acetonitrile + 2 H2O <=> H(+) + NH4(+) + indole-3-acetate in the intracellular. 3-Indoleacetonitrile aminohydrolase (EC 3.5.5.1), encoded by MetaCyc_GH0A_2164_MONOMER.
- H2O + quinolinate(2-) <=> cis,cis-2-amino-3-(3-oxoprop-1-enyl)but-2-enedioate in the intracellular. R04293, no gene assigned.

Genes: Moth_1260, Moth_2301, MetaCyc_GH0A_2164_MONOMER

Subsystem: Tryptophan metabolism